Cholesterol biosynthesis 3 (Kandustch-Russell pathway) in Homo sapiens
Subsystem of Generic genome-scale metabolic model of Homo sapiens (QuantitativeBiology/ai-hackathon-humangem), a genome-scale metabolic model of Homo sapiens. It holds 16 reactions and 9 genes.

- H+ + lanosterol + NADPH → 24,25-dihydrolanosterol + NADP+ in the cytosol. lanosterol delta24-reductase (EC 1.3.1.72), encoded by DHCR24.
- 24,25-dihydrolanosterol + H+ + NADPH + O2 → 4,4-dimethyl-14alpha-hydroxymethyl-5alpha-cholesta-8-en-3beta-ol + H2O + NADP+ in the cytosol. cytochrome P450 (24,25-dihydrolanosterol) (EC 1.14.14.154), encoded by CYP51A1.
- 4,4-dimethyl-14alpha-hydroxymethyl-5alpha-cholesta-8-en-3beta-ol + H+ + NADPH + O2 → 4,4-dimethyl-14alpha-formyl-5alpha-cholesta-8-en-3beta-ol + 2 H2O + NADP+ in the cytosol. cytochrome P450 (EC 1.14.14.154), encoded by CYP51A1.
- 4,4-dimethyl-14alpha-formyl-5alpha-cholesta-8-en-3beta-ol + NADPH + O2 → formate + H2O + NADP+ + 4,4-dimethyl-5alpha-cholesta-8,14-dien-3beta-ol in the cytosol. cytochrome P450 (4,4-dimethyl-14alpha-formyl-5alpha-cholesta-8-en-3beta-ol) (EC 1.14.14.154), encoded by CYP51A1.
- H+ + NADPH + 4,4-dimethyl-5alpha-cholesta-8,14-dien-3beta-ol → 4,4-dimethyl-5alpha-cholesta-8-en-3-beta-ol + NADP+ in the cytosol. Delta(14)-sterol reductase (4,4-dimethyl-5alpha-cholesta-8,14-dien-3-beta-ol) (EC 1.3.1.70), encoded by LBR or TM7SF2. PMID 11111101.
- 4,4-dimethyl-5alpha-cholesta-8-en-3-beta-ol + H+ + NADPH + O2 → 4alpha-hydroxymethyl-4beta-methyl-5alpha-cholesta-8-en-3beta-ol + H2O + NADP+ in the cytosol. 4alpha-methylsterol monooxygenase (4,4-dimethyl-5alpha-cholesta-8-en-3-beta-ol) (EC 1.14.18.9), encoded by MSMO1 or FAXDC2.
- 4alpha-hydroxymethyl-4beta-methyl-5alpha-cholesta-8-en-3beta-ol + H+ + NADPH + O2 → 4alpha-formyl-4beta-methyl-5alpha-cholesta-8-en-3beta-ol + 2 H2O + NADP+ in the cytosol. 4alpha-methylsterol monooxygenase (EC 1.14.18.9), encoded by MSMO1 or FAXDC2.
- 4alpha-formyl-4beta-methyl-5alpha-cholesta-8-en-3beta-ol + H+ + NADPH + O2 → 4alpha-carboxy-4beta-methyl-5alpha-cholesta-8-en-3beta-ol + H2O + NADP+ in the cytosol. 4alpha-methylsterol monooxygenase (EC 1.14.18.9), encoded by MSMO1 or FAXDC2.
- 4alpha-carboxy-4beta-methyl-5alpha-cholesta-8-en-3beta-ol + NADP+ → 4alpha-methyl-5alpha-cholesta-8-en-3-one + CO2 + H+ + NADPH in the cytosol. NAD(P) dependent steroid dehydrogenase-like (EC 1.1.1.170), encoded by NSDHL.
- 4alpha-methyl-5alpha-cholesta-8-en-3-one + H+ + NADPH → 4alpha-methyl-cholesta-8-enol + NADP+ in the cytosol. hydroxysteroid 17-beta dehydrogenase (4alpha-methyl-5alpha-cholesta-8-en-3-one) (EC 1.1.1.270), encoded by HSD17B7.
- 4alpha-methyl-cholesta-8-enol + H+ + NADPH + O2 → 4alpha-hydroxymethyl-5alpha-cholesta-8-en-3beta-ol + H2O + NADP+ in the cytosol. 4alpha-methylsterol monooxygenase (4alpha-methyl-cholesta-8-enol) (EC 1.14.18.9), encoded by MSMO1 or FAXDC2.
- 4alpha-hydroxymethyl-5alpha-cholesta-8-en-3beta-ol + H+ + NADPH + O2 → 4alpha-formyl-5alpha-cholesta-8-en-3beta-ol + 2 H2O + NADP+ in the cytosol. 4alpha-methylsterol monooxygenase (EC 1.14.18.9), encoded by MSMO1 or FAXDC2.
- 4alpha-formyl-5alpha-cholesta-8-en-3beta-ol + H+ + NADPH + O2 → 4alpha-carboxy-5alpha-cholesta-8-en-3beta-ol + H2O + NADP+ in the cytosol. 4alpha-methylsterol monooxygenase (4alpha-formyl-5alpha-cholesta-8-en-3beta-ol) (EC 1.14.18.9), encoded by MSMO1 or FAXDC2.
- 4alpha-carboxy-5alpha-cholesta-8-en-3beta-ol + NADP+ → 5alpha-cholesta-8-en-3-one + CO2 + H+ + NADPH in the cytosol. NAD(P) dependent steroid dehydrogenase-like (EC 1.1.1.170), encoded by NSDHL.
- 5alpha-cholesta-8-en-3-one + H+ + NADPH → cholestenol + NADP+ in the cytosol. hydroxysteroid 17-beta dehydrogenase (5alpha-cholesta-8-en-3-one) (EC 1.1.1.270), encoded by HSD17B7.
- cholestenol → lathosterol in the cytosol. 5alpha-Cholest-7-en-3beta-ol delta7-delta8-isomerase (EC 5.3.3.5), encoded by EBP. PMID 11111101, 12133002, 4475632, 5810070.

Genes: DHCR24, CYP51A1, LBR, TM7SF2, MSMO1, FAXDC2, NSDHL, HSD17B7, EBP